model_r1 (LabFisUFV/lista-GEM): Longevity regulating pathway - multiple species
Organism: an organism or community that the file does not name
4 reactions and 6 genes.

- ATP -> 3',5'-cyclic AMP + diphosphate in the cytoplasm. adenylate cyclase (EC 4.6.1.1), encoded by ODQ69213.1. Included by getModelFromHomology
- 2 hydrogen peroxide -> 2 H2O + oxygen in the cytoplasm. catalase (EC 1.11.1.6), encoded by ODQ71374.1 or ODQ72377.1 or ODQ73170.1. Included by getModelFromHomology
- 2 hydrogen peroxide -> 2 H2O + oxygen in the peroxisome. catalase (EC 1.11.1.6), encoded by ODQ71374.1 or ODQ72377.1 or ODQ73170.1 or ODQ73170.1. Included by getModelFromHomology
- H2O + NAD -> ADP-ribose + H+ + nicotinamide in the nucleus. NAD nucleosidase nuclear (EC 3.5.1.-), encoded by ODQ73011.1 or ODQ75075.1. Included by getModelFromHomology

Genes: ODQ69213.1, ODQ71374.1, ODQ72377.1, ODQ73170.1, ODQ73011.1, ODQ75075.1